AGORA2 Plesiomonas shigelloides 302 73: Arginine and proline metabolism
Organism: Plesiomonas shigelloides 302 73
26 reactions and 26 genes.
Reactions are grouped by the subsystem they have in other AGORA2 strains.

reaction | equation | compartment | EC | gene rule | PMID
1P4H2CBXLAH: 1-Pyrroline-4-hydroxy-2-carboxylate aminohydrolase (decyclizing) | 1-Pyrroline-4-hydroxy-2-carboxylate + H2O + H+ <=> 2,5-Dioxopentanoate + Ammonium | cytoplasm | 3.5.4.22 | g.31988.CDS.2001 | -
5DOAN: 5-deoxyadenosine nuclosidase | 5-Deoxyadenosine + H2O => 5-deoxyribose + Adenine | cytoplasm | - | - | -
ACOCT: N-acetylornithine carbamoyltransferase | N(2)-acetyl-L-ornithine + Carbamoyl phosphate => N-Acetyl-L-citrulline + phosphate | cytoplasm | 2.1.3.9 | 1315976.3.peg.878 | -
ACOTA: acetylornithine transaminase | N(2)-acetyl-L-ornithine + 2-Oxoglutarate <=> 2-acetamido-5-oxopentanoate + L-glutamate | cytoplasm | 2.6.1.11 | 1315976.3.3121_7.peg | -
GLU5K: glutamate 5-kinase | ATP + L-glutamate => ADP + L-Glutamate 5-phosphate | cytoplasm | 2.7.2.11 | 1315976.3.2546.peg | -
G5SDr: Glutamate-5-semialdehyde dehydrogenase, reversible | L-Glutamate 5-phosphate + H+ + NADPH <=> L-Glutamate 5-semialdehyde + NADP+ + phosphate | cytoplasm | 1.2.1.41 | 1315976.3.2545.peg | -
ORNTAC: ornithine transacetylase | N(2)-acetyl-L-ornithine + L-glutamate <=> N-acetyl-L-glutamate(2-) + Ornithine | cytoplasm | 2.3.1.35 | 1315976.3.1721_17.peg | -
HYPSUCORNS: putative succinylornthine synthesis (hypothetical reaction) | Ornithine + Succinate => H2O + N2-Succinyl-L-ornithine | cytoplasm | - | - | -
SOTA: Succinylornithine transaminase | 2-Oxoglutarate + N2-Succinyl-L-ornithine => L-glutamate + N2-Succinyl-L-glutamate 5-semialdehyde | cytoplasm | 2.6.1.81 | g.31988.CDS.1470 | -
SGSAD: Succinylglutamic semialdehyde dehydrogenase | H2O + NAD+ + N2-Succinyl-L-glutamate 5-semialdehyde => 2 H+ + NADH + N2-Succinyl-L-glutamate | cytoplasm | 1.2.1.71 | g.31988.CDS.1765 | -
SGDS: Succinylglutamate desuccinylase | H2O + N2-Succinyl-L-glutamate => L-glutamate + Succinate | cytoplasm | 3.5.1.96 | g.31988.CDS.1826 or g.31988.CDS.1826 | -
ARGDA: Arginine deiminase | L-arginine + H2O => L-citrulline + Ammonium | cytoplasm | 3.5.3.6 | g.31988.CDS.2896 or g.31988.CDS.2896 | -
ARGDC: arginine decarboxylase | L-arginine + H+ => agmatinium(2+) + CO2 | cytoplasm | 4.1.1.19 | g.31988.CDS.1858 or g.31988.CDS.2603 or g.31988.CDS.2807 | -
AGMT: agmatinase | agmatinium(2+) + H2O => Putrescine + Urea | cytoplasm | 3.5.3.11 | g.31988.CDS.82 or g.31988.CDS.2721 | -
AST: Arginine succinyltransferase | L-arginine + Succinyl-CoA => CoA + H+ + N2-Succinyl-L-arginine | cytoplasm | 2.3.1.109 | g.31988.CDS.1055 | -
SADH: Succinylarginine dihydrolase | 2 H2O + 2 H+ + N2-Succinyl-L-arginine => CO2 + 2 Ammonium + N2-Succinyl-L-ornithine | cytoplasm | 2.6.1.69 | g.31988.CDS.2738 or g.31988.CDS.2896 | -
EHGLAT: L-Erythro-4-Hydroxyglutamate:2-Oxoglutarate Aminotransferase | 2-Oxoglutarate + erythro-4-hydroxy-L-glutamate(1-) => 4-hydroxy-2-oxoglutarate(2-) + L-glutamate | cytoplasm | 2.6.1.1 | g.31988.CDS.159 or g.31988.CDS.2407 | -
DDPGA: 2-dehydro-3-deoxy-phosphogluconate aldolase | 4-hydroxy-2-oxoglutarate(2-) <=> glyoxylate + Pyruvate | cytoplasm | 4.1.2.14 | (g.31988.CDS.418 and g.31988.CDS.418) or g.31988.CDS.418 | -
GGGABADr: gamma-glutamyl-gamma aminobutyric acid dehydrogenase | gamma-glutamyl-gamma-butyraldehyde + H2O + NADP+ <=> gamma-glutamyl-gamma aminobutyric acid + 2 H+ + NADPH | cytoplasm | 1.2.1.- | g.31988.CDS.1358 or g.31988.CDS.128 | -
GGGABARr: Gamma-glutamyl-gamma aminobutyric acid dehydrogenase, NAD | gamma-glutamyl-gamma-butyraldehyde + H2O + NAD+ <=> gamma-glutamyl-gamma aminobutyric acid + 2 H+ + NADH | cytoplasm | 1.2.1.- | g.31988.CDS.128 or g.31988.CDS.1358 | -
MTAN: methylthioadenosine nucleosidase | 5-Methylthioadenosine + H2O => 5-Methylthio-D-ribose + Adenine | cytoplasm | 3.2.2.16 | g.31988.CDS.2984 and g.31988.CDS.2984 | -
P5CRyr: L-ProlineNADP+ 5-oxidoreductase | NADP+ + L-proline <=> 1-Pyrroline-5-carboxylate + 2 H+ + NADPH | cytoplasm | 1.5.1.2 | 1315976.3.peg.2822 | -
PRO1x: L-ProlineNAD+ 5-Oxidoreductase | NAD+ + L-proline => 1-Pyrroline-5-carboxylate + 2 H+ + NADH | cytoplasm | 1.5.1.2, 1.5.99.8 | g.31988.CDS.2287 | -
PROD2: Proline Dehydrogenase | FAD + L-proline => 1-Pyrroline-5-carboxylate + FADH2 + H+ | cytoplasm | 1.5.-.-, 1.5.99.8 | g.31988.CDS.1271 | -
PROD3: Proline dehydrogenase (trans-4-Hydroxy-L-proline) | trans-4-hydroxy-L-proline + FAD <=> L-1-Pyrroline-3-hydroxy-5-carboxylate + FADH2 + H+ | cytoplasm | 1.5.99.8 | g.31988.CDS.1271 | -
SUCCITRDSs: N-succinyl-L-citrulline desuccinylase (spontaneous) | H2O + N-succinyl-L-citrulline => L-citrulline + H+ + Succinate | cytoplasm | - | - | -